821.4651 (emmamglass/PATHGENN): Pyrimidine metabolism
Organism: Phocaeicola vulgatus
64 reactions and 59 genes.
The model file names no subsystems; reactions are grouped by the subsystem or pathway that their identifiers have in BiGG, VMH, KEGG or MetaCyc, so a group may be only a fragment of its pathway.
The model names genes by KEGG entries, such as ase:ACPL_680. These are probably homologs, not this organism's own genes.

1. 5'-Nucleotidase (Dcmp) (rxn29952_c), EC 3.1.3.-, 3.1.3.5
   dCMP + H2O => Deoxycytidine + Phosphate  (cytosol)
   Genes: ase:ACPL_680 or bvu:BVU_1839 or bvu:BVU_0146 or psni:NIBR502771_01275 or bvu:BVU_2605 or dun:FDZ78_08885 or bvu:BVU_1916

2. Deoxycytidine aminohydrolase (rxn01800_c), EC 3.5.4.14, 3.5.4.5
   H2O + H+ + Deoxycytidine <=> NH3 + Deoxyuridine  (cytosol)
   Genes: bvu:BVU_2334

3. ATP:deoxyuridine 5'-phosphotransferase (rxn01518_c), EC 2.7.1.21
   ATP + Deoxyuridine <=> ADP + H+ + dUMP  (cytosol)
   Genes: bvu:BVU_1836

4. 5'-Nucleotidase (Dump) (rxn29956_c), EC 3.1.3.5
   dUMP + H2O => Deoxyuridine + Phosphate  (cytosol)
   Genes: ase:ACPL_680 or bvu:BVU_1839 or bvu:BVU_0146 or psni:NIBR502771_01275 or bvu:BVU_2605 or dun:FDZ78_08885 or bvu:BVU_1916

5. deoxyuridine:orthophosphate 2-deoxy-D-ribosyltransferase (rxn01799_c), EC 2.4.2.1, 2.4.2.23, 2.4.2.3
   Phosphate + Deoxyuridine <=> deoxyribose-1-phosphate + Uracil  (cytosol)
   Genes: bvu:BVU_3649 or bvu:BVU_1602

6. UMP diphosphorylase (rxn29942_c), EC 2.4.2.9
   Uracil + PRPP => PPi + H+ + UMP  (cytosol)
   Genes: bvu:BVU_0977 or sale:EPH95_04835

7. Rxnqt-4150 (rxn31059_c), EC 3.1.3.5
   UMP + H2O => Uridine + Phosphate  (cytosol)
   Genes: ase:ACPL_680 or bvu:BVU_1839 or bvu:BVU_0146 or psni:NIBR502771_01275 or bvu:BVU_2605 or dun:FDZ78_08885 or bvu:BVU_1916

8. ITP:uridine 5'-phosphotransferase (rxn00715_c), EC 2.7.1.48
   ITP + Uridine <=> H+ + IDP + UMP  (cytosol)
   Genes: bvu:BVU_2358 or bvu:BVU_1422

9. ITP:cytidine 5'-phosphotransferase (rxn00707_c), EC 2.7.1.48
   ITP + Cytidine <=> CMP + H+ + IDP  (cytosol)
   Genes: bvu:BVU_2358 or bvu:BVU_1422

10. Ump Kinase (rxn32095_c), EC 2.7.4.14, 2.7.4.22, 2.7.4.4
   ATP + H+ + UMP <=> ADP + UDP  (cytosol)
   Genes: eel:EUBELI_01147 or bvu:BVU_1873 or bdo:EL88_17590

11. dUTP:uridine 5'-phosphotransferase (rxn01679_c), EC 2.7.1.48
   Uridine + dUTP <=> dUDP + H+ + UMP  (cytosol)
   Genes: bvu:BVU_2358 or bvu:BVU_1422

12. dGTP:uridine 5'-phosphotransferase (rxn01370_c), EC 2.7.1.48
   dGTP + Uridine <=> dGDP + H+ + UMP  (cytosol)
   Genes: bvu:BVU_2358 or bvu:BVU_1422

13. GTP:uridine 5'-phosphotransferase (rxn38833_c), EC 2.7.1.48
   GTP + Uridine <=> GDP + H+ + UMP  (cytosol)
   Genes: bvu:BVU_2358 or bvu:BVU_1422

14. UTP:uridine 5'-phosphotransferase (rxn00712_c), EC 2.7.1.48
   UTP + Uridine <=> UDP + H+ + UMP  (cytosol)
   Genes: bvu:BVU_2358 or bvu:BVU_1422

15. dCTP:uridine 5'-phosphotransferase (rxn01674_c), EC 2.7.1.48
   Uridine + dCTP <=> H+ + UMP + dCDP  (cytosol)
   Genes: bvu:BVU_2358 or bvu:BVU_1422

16. dTTP:uridine 5'-phosphotransferase (rxn01516_c), EC 2.7.1.48
   Uridine + TTP <=> H+ + UMP + dTDP  (cytosol)
   Genes: bvu:BVU_2358 or bvu:BVU_1422

17. ATP:uridine 5'-phosphotransferase (rxn38831_c), EC 2.7.1.48
   ATP + Uridine <=> ADP + H+ + UMP  (cytosol)
   Genes: bvu:BVU_2358 or bvu:BVU_1422

18. dATP:uridine 5'-phosphotransferase (rxn01129_c), EC 2.7.1.48
   dATP + Uridine <=> H+ + UMP + dADP  (cytosol)
   Genes: bvu:BVU_2358 or bvu:BVU_1422

19. dATP:cytidine 5'-phosphotransferase (rxn01128_c), EC 2.7.1.48
   dATP + Cytidine <=> dADP + CMP + H+  (cytosol)
   Genes: bvu:BVU_2358 or bvu:BVU_1422

20. dTTP:cytidine 5'-phosphotransferase (rxn01515_c), EC 2.7.1.48
   TTP + Cytidine <=> dTDP + CMP + H+  (cytosol)
   Genes: bvu:BVU_2358 or bvu:BVU_1422

21. Dtdp Phosphotransferase (rxn32898_c), EC 2.7.4.6
   ATP + dTDP <=> ADP + TTP  (cytosol)
   Genes: bvu:BVU_0470

22. Cytidylate Kinase (rxn28376_c), EC 2.7.4.14, 2.7.4.25
   ATP + H+ + dCMP <=> dCDP + ADP  (cytosol)
   Genes: eel:EUBELI_01147 or bdo:EL88_17590

23. dCTP:cytidine 5'-phosphotransferase (rxn01705_c), EC 2.7.1.48
   dCTP + Cytidine <=> CMP + H+ + dCDP  (cytosol)
   Genes: bvu:BVU_2358 or bvu:BVU_1422

24. 2'-Deoxycytidine diphosphate:oxidized-thioredoxin 2'-oxidoreductase (rxn30430_c), EC 1.17.4.1
   CDP + trdrd <=> H2O + dCDP + trdox  (cytosol)
   Genes: pbq:C3V37_05905 or bvu:BVU_3097 or bvu:BVU_3098 or bvu:BVU_0003

25. Dcdp Phosphotransferase (rxn32308_c), EC 2.7.4.6
   ATP + dCDP <=> ADP + dCTP  (cytosol)
   Genes: bvu:BVU_0470

26. Thioredoxin Reductase (Nadph) (rxn32758_c), EC 1.6.4.5, 1.8.1.9
   NADPH + H+ + trdox <=> NADP + trdrd  (cytosol)
   Genes: goq:ACH46_10195 or tfa:BW733_11380 or mhad:B586_13235 or mkr:MKOR_10210 or taci:TDSAC_0959 or mhad:B586_16720 or bvu:BVU_3628

27. 2'-Deoxyuridine 5'-diphosphate:oxidized-thioredoxin (rxn30431_c), EC 1.17.4.1
   UDP + trdrd <=> H2O + dUDP + trdox  (cytosol)
   Genes: pbq:C3V37_05905 or bvu:BVU_3097 or bvu:BVU_3098 or bvu:BVU_0003

28. dUTP:cytidine 5'-phosphotransferase (rxn01706_c), EC 2.7.1.48
   dUTP + Cytidine <=> CMP + H+ + dUDP  (cytosol)
   Genes: bvu:BVU_2358 or bvu:BVU_1422

29. Dudp Phosphotransferase (rxn33340_c), EC 2.7.4.6
   ATP + dUDP <=> ADP + dUTP  (cytosol)
   Genes: bvu:BVU_0470

30. Dutp Pyrophosphatase (rxn32257_c), EC 3.6.1.19, 3.6.1.23
   dUTP + H2O => PPi + 2 H+ + dUMP  (cytosol)
   Genes: bvu:BVU_2575 or bvu:BVU_1409 or bvu:BVU_1146

31. Dcmp Aminohydrolase (rxn31917_c), EC 3.5.4.12
   H2O + H+ + dCMP <=> NH3 + dUMP  (cytosol)
   Genes: bvu:BVU_2625

32. 5,10-Methylenetetrahydrofolate:dUMP C-methyltransferase (rxn32556_c), EC 2.1.1.45
   5-10-Methylenetetrahydrofolate + dUMP => dTMP + Dihydrofolate  (cytosol)
   Genes: lbj:LBJ_0746 or bvu:BVU_1950 or alq:C7Y71_008525 or alq:C7Y71_000205

33. 5'-nucleotidase (dTMP) (rxn29955_c), EC 3.1.3.35, 3.1.3.5
   dTMP + H2O => Thymidine + Phosphate  (cytosol)
   Genes: ase:ACPL_680 or bvu:BVU_1839 or bvu:BVU_0146 or psni:NIBR502771_01275 or bvu:BVU_2605 or dun:FDZ78_08885 or bvu:BVU_1916

34. ATP:thymidine 5'-phosphotransferase (rxn01143_c), EC 2.7.1.21
   Thymidine + ATP <=> dTMP + ADP + H+  (cytosol)
   Genes: bvu:BVU_1836

35. ATP:dTMP phosphotransferase (rxn01513_c), EC 2.7.4.12, 2.7.4.13, 2.7.4.9
   ATP + H+ + dTMP => ADP + dTDP  (cytosol)

36. dGTP:cytidine 5'-phosphotransferase (rxn01510_c), EC 2.7.1.48
   dGTP + Cytidine <=> CMP + H+ + dGDP  (cytosol)
   Genes: bvu:BVU_2358 or bvu:BVU_1422

37. Uridine:Phosphate Alpha-D-Ribosyltransferase (rxn01366_c), EC 2.4.2.2, 2.4.2.3
   Phosphate + Uridine <=> Uracil + Ribose 1-phosphate  (cytosol)
   Genes: bvu:BVU_3649

38. 5,6-Dihydrouracil:NAD+ oxidoreductase (rxn00719_c), EC 1.3.1.1
   Hydrouracil + NAD <=> NADH + H+ + Uracil  (cytosol)
   Genes: cbut:ATN24_19215

39. Cytidine Deaminase (rxn33463_c), EC 3.5.4.5
   H2O + H+ + Cytidine <=> NH3 + Uridine  (cytosol)
   Genes: bvu:BVU_2334

40. Cytidine-5'-Monophosphate Phosphohydrolase (rxn32982_c), EC 3.1.3.5, 3.1.3.91
   CMP + H2O => Cytidine + Phosphate  (cytosol)
   Genes: ase:ACPL_680 or bvu:BVU_1839 or bvu:BVU_0146 or psni:NIBR502771_01275 or bvu:BVU_2605 or dun:FDZ78_08885 or bvu:BVU_1916

41. UTP:cytidine 5'-phosphotransferase (rxn00368_c), EC 2.7.1.48
   UTP + Cytidine <=> UDP + CMP + H+  (cytosol)
   Genes: bvu:BVU_2358 or bvu:BVU_1422

42. ATP:cytidine 5'-phosphotransferase (rxn00365_c), EC 2.7.1.-, 2.7.1.213, 2.7.1.48
   ATP + Cytidine <=> ADP + CMP + H+  (cytosol)
   Genes: bvu:BVU_2358 or bvu:BVU_1422

43. GTP:cytidine 5'-phosphotransferase (rxn00369_c), EC 2.7.1.-, 2.7.1.48
   GTP + Cytidine <=> GDP + CMP + H+  (cytosol)
   Genes: bvu:BVU_2358 or bvu:BVU_1422

44. Cytidylate Kinase (rxn27766_c), EC 2.7.4.14, 2.7.4.25
   ATP + CMP + H+ <=> CDP + ADP  (cytosol)
   Genes: eel:EUBELI_01147 or bdo:EL88_17590

45. ATP:CDP phosphotransferase (rxn32981_c), EC 2.7.4.6
   ATP + CDP <=> ADP + CTP  (cytosol)
   Genes: bvu:BVU_0470

46. CARBPSYN-RXN (rxn38060_c), EC 6.3.5.5
   H2O + 2 ATP + L-Glutamine + H2CO3 => Carbamoylphosphate + 2 ADP + Phosphate + L-Glutamate + 2 H+  (cytosol)
   Genes: haxi:HAALTHF_04080n or bvu:BVU_3997 or bvu:BVU_0410 or bvu:BVU_3998 or bdh:GV66_21480

47. ASPCARBTRANS-RXN (rxn35448_c), EC 2.1.3.2
   L-Aspartate + Carbamoylphosphate => Phosphate + H+ + N-Carbamoyl-L-aspartate  (cytosol)
   Genes: bvu:BVU_3338 or bvu:BVU_3337

48. Dihydroorotase (rxn35449_c), EC 3.5.2.3
   N-Carbamoyl-L-aspartate + H+ <=> S-Dihydroorotate + H2O  (cytosol)
   Genes: bvu:BVU_2258

49. (S)-Dihydroorotate:Nad+ Oxidoreductase (rxn01361_c), EC 1.3.1.14, 1.3.3.2
   NAD + S-Dihydroorotate <=> NADH + H+ + Orotate  (cytosol)
   Genes: tsu:Tresu_2513 or bvu:BVU_3309

50. OPRT (rxn38243_c), EC 2.4.2.10
   Orotidylic acid + PPi + H+ <=> Orotate + PRPP  (cytosol)
   Genes: bvu:BVU_0860 or shv:AAT16_05525

51. Dihydroorotate Dehydrogenase (Ambiguous) (rxn38082_c), EC 1.3.3.1, 1.3.98.1
   O2 + S-Dihydroorotate => H2O2 + Orotate  (cytosol)
   Genes: bvu:BVU_3869

52. 5,6-Dihydrothymine:NAD+ oxidoreductase (rxn01027_c), EC 1.3.1.1
   Dihydrothymine + NAD <=> Thymine + NADH + H+  (cytosol)
   Genes: cbut:ATN24_19215

53. 5-Methylcytosine aminohydrolase (rxn01025_c), EC 3.5.4.1
   5-Methylcytosine + H2O + H+ <=> Thymine + NH3  (cytosol)
   Genes: loki:Lokiarch_40350

54. Cytosine aminohydrolase (rxn00717_c), EC 3.5.4.1
   Cytosine + H2O + H+ => NH3 + Uracil  (cytosol)
   Genes: loki:Lokiarch_40350

55. 3-Hydroxypropionate:Nadp+ Oxidoreductase (rxn16149_c), EC 1.1.1.-, 1.1.1.298
   Hydracrylic acid + NADP <=> 3-Oxopropanoate + NADPH + H+  (cytosol)
   Genes: bdo:EL88_05375 or dej:AWY79_04235

56. 2',3'-Cyclic UMP 3'-nucleotidohydrolase (rxn19341_c), EC 3.1.4.16
   2',3'-Cyclic UMP + H2O <=> 3'-UMP + H+  (cytosol)
   Genes: bvu:BVU_2726

57. 3'-nucleotidase (3'-UMP) (rxn17767_c), EC 3.1.3.6
   H2O + 3'-UMP => Phosphate + Uridine  (cytosol)
   Genes: bvu:BVU_2726

58. 2',3'-Cyclic CMP 3'-nucleotidohydrolase (rxn19340_c), EC 3.1.4.16
   2',3'-Cyclic CMP + H2O <=> 3'-CMP + H+  (cytosol)
   Genes: bvu:BVU_2726

59. 3'-nucleotidase (3'-cMP) (rxn17766_c), EC 3.1.3.6
   H2O + 3'-CMP => Phosphate + Cytidine  (cytosol)
   Genes: bvu:BVU_2726

60. ODCase (rxn38244_c), EC 4.1.1.23
   H+ + Orotidylic acid => CO2 + UMP  (cytosol)
   Genes: bvu:BVU_0095

61. ATP:UDP phosphotransferase (rxn33550_c), EC 2.7.4.6
   ATP + UDP <=> ADP + UTP  (cytosol)
   Genes: bvu:BVU_0470

62. CTP synthase (rxn33242_c), EC 6.3.4.2
   H2O + ATP + L-Glutamine + UTP => ADP + Phosphate + L-Glutamate + CTP + 2 H+  (cytosol)
   Genes: hhm:BN341_18130 or bvu:BVU_3353

63. Utp:Ammonia Ligase (Adp-Forming) (rxn32058_c), EC 6.3.4.2
   ATP + NH3 + UTP => ADP + Phosphate + CTP + 2 H+  (cytosol)
   Genes: hhm:BN341_18130 or bvu:BVU_3353

64. Atp:2'-Deoxy-5-Hydroxymethylcytidine-5'-Diphosphate Phosphotransferase (rxn00107_c), EC 2.7.4.6
   2'-Deoxy-5-hydroxymethylcytidine-5'-diphosphate + ATP <=> 2'-Deoxy-5-hydroxymethylcytidine-5'-triphosphate + ADP  (cytosol)
   Genes: bvu:BVU_0470

Genes: ase:ACPL_680, bvu:BVU_1839, bvu:BVU_0146, psni:NIBR502771_01275, bvu:BVU_2605, dun:FDZ78_08885, bvu:BVU_1916, bvu:BVU_2625, eel:EUBELI_01147, bdo:EL88_17590, bvu:BVU_1873, haxi:HAALTHF_04080n, bvu:BVU_3997, bvu:BVU_0410, bvu:BVU_3998, bdh:GV66_21480, bvu:BVU_0977, sale:EPH95_04835, bvu:BVU_2575, bvu:BVU_1409, bvu:BVU_1146, goq:ACH46_10195, tfa:BW733_11380, mhad:B586_13235, mkr:MKOR_10210, taci:TDSAC_0959, mhad:B586_16720, bvu:BVU_3628, bvu:BVU_2358, bvu:BVU_1422, bvu:BVU_1836, bvu:BVU_2258, lbj:LBJ_0746, bvu:BVU_1950, alq:C7Y71_008525, alq:C7Y71_000205, bvu:BVU_3649, bvu:BVU_1602, pbq:C3V37_05905, bvu:BVU_3097, bvu:BVU_3098, bvu:BVU_0003, cbut:ATN24_19215, loki:Lokiarch_40350, bvu:BVU_3338, bvu:BVU_3337, bdo:EL88_05375, dej:AWY79_04235, bvu:BVU_0860, shv:AAT16_05525, bvu:BVU_2726, bvu:BVU_2334, hhm:BN341_18130, bvu:BVU_3353, tsu:Tresu_2513, bvu:BVU_3309, bvu:BVU_0095, bvu:BVU_0470, bvu:BVU_3869